1121088.10 (emmamglass/ProbioticsAndWomensHealth), a genome-scale metabolic model of Heyndrickxia coagulans DSM 1 = ATCC 7050: subsystems with one or two reactions
The model file names no subsystems; reactions are grouped by the subsystem or pathway that their identifiers have in BiGG, VMH, KEGG or MetaCyc, so a group may be only a fragment of its pathway.
Identifiers like bcoa:BF29_2674 are KEGG genes, often of other species, which seem to stand in for this genome's matching genes.

trehalose degradation I (low osmolarity)
1. R06113 (rxn15074_c), EC 3.2.1.122, 3.2.1.93
   H2O + Trehalose 6-phosphate ⇌ beta-D-Glucose 6-phosphate + beta-D-Glucose  (cytosol)
   Genes: bcoa:BF29_2674 or elp:P12B_c3817 or bcoa:BF29_1702

superpathway of (Kdo)2-lipid A biosynthesis
1. D-Arabinose-5-Phosphate Aldose-Ketose-Isomerase (rxn32044_c), EC 5.3.1.13
   D-Ribulose5-phosphate ⇌ D-Arabinose5-phosphate  (cytosol)
   Genes: bcoa:BF29_3009

Phenylpropanoid biosynthesis
1. Beta-D-Glucosyl-2-Coumarinate Glucohydrolase (rxn33569_c), EC 3.2.1.21
   beta-D-Glucosyl-2-coumarinate + H2O ⇌ 2-Coumarinate + beta-D-Glucose  (cytosol)
   Genes: now:GBF35_11770 or noa:BKM31_32915
2. S-Adenosyl-L-Methionine:Caffeoyl-Coa 3-O-Methyltransferase (rxn33703_c), EC 2.1.1.104
   5-Hydroxyferuloyl-CoA + S-Adenosyl-L-methionine ⇌ Sinapoyl-CoA + S-Adenosyl-homocysteine + H+  (cytosol)
   Genes: bce:BC4378

Biosynthesis of unsaturated fatty acids
1. rxn07573 (rxn07573_c), EC 1.1.1.-
   3-Oxostearoyl-CoA + NADPH + H+ ⇌ 3-Hydroxystearoyl-CoA + NADP  (cytosol)
   Genes: bcoa:BF29_230 or spoa:EQM13_17665 or pgq:FK545_00305 or bck:BCO26_1098 or dwd:DSCW_59060 or bcoa:BF29_501 or mvc:MSVAZ_2437 or sha:SH0230 or bfm:BP422_06270 or psyh:D0S48_02445 or dwd:DSCW_59070 or ast:Asulf_00050 or bcoa:BF29_393 or bcoa:BF29_3458 or thet:F1847_01145

molybdenum cofactor biosynthesis
1. ATP:molybdopterin adenylyltransferase (rxn16574_c), EC 2.7.7.75
   Molybdopterin + ATP ⇌ 5'-O-{[({[(5aR,8R,9aR)-2-amino-4-oxo-6-sulfanyl-7-sulfido-3,5,5a,8,9a,10-hexahydro-4H-pyrano[3,2-g]pteridin-8-yl]methoxy}phosphinato)oxy]phosphinato}adenosine + PPi  (cytosol)
   Genes: bck:BCO26_2017
2. Adenylyl-Molybdopterin:Molybdate Molybdate Transferase (Amp-Forming) (rxn16583_c), EC 2.10.1.1
   Molybdate + H+ + 5'-O-{[({[(5aR,8R,9aR)-2-amino-4-oxo-6-sulfanyl-7-sulfido-3,5,5a,8,9a,10-hexahydro-4H-pyrano[3,2-g]pteridin-8-yl]methoxy}phosphinato)oxy]phosphinato}adenosine ⇌ Mo-molybdopterin + H2O + AMP  (cytosol)
   Genes: bcoa:BF29_1090 or dsh:Dshi_3284 or aai:AARI_04680 or iva:Isova_2221

Lipoic acid metabolism
1. ATP:lipoate adenylyltransferase (rxn15699_c), EC 2.7.7.63
   (R)-Lipoic acid + ATP → PPi + Lipoyl-AMP  (cytosol)
   Genes: plh:VT85_09320 or sth:STH1918 or bcoa:BF29_3320
2. rxn07585 (rxn07585_c), EC 2.7.7.63
   Lipoyl-AMP + Apoprotein ⇌ Protein N6-(lipoyl)lysine + AMP + 2 H+  (cytosol)
   Genes: plh:VT85_09320 or sth:STH1918 or bcoa:BF29_3320

Synthesis and degradation of ketone bodies
1. Hydroxymethylglutaryl Coa Synthase, Mitochondrial (rxn30395_c), EC 2.3.3.10, 4.1.3.5
   H2O + Acetyl-CoA + Acetoacetyl-CoA → HMG-CoA + CoA + H+  (cytosol)
   Genes: bcoa:BF29_2665

beta-alanine biosynthesis II
1. Propionate--Coa Ligase (rxn28089_c), EC 6.2.1.1, 6.2.1.17
   ATP + CoA + Propionate → Propionyl-CoA + PPi + AMP + H+  (cytosol)
   Genes: bcoa:BF29_1097 or bcoa:BF29_1067

glycerol degradation V
1. Phosphoenolpyruvate:glycerone phosphotransferase (rxn00745_c), EC 2.7.1.121
   Phosphoenolpyruvate + Glycerone → Pyruvate + Glycerone-phosphate  (cytosol)
   Genes: bck:BCO26_2483 or bcoa:BF29_1642 or oan:Oant_4071 or acta:C1701_17790 or bcoa:BF29_1643 or alf:CFBP5473_16445

Aminoacyl-tRNA biosynthesis
1. Glu-Trna(Gln):L-Glutamine Amido-Ligase(Adp-Forming) (rxn10534_c), EC 6.3.5.7
   Glu-tRNA(Gln) + H2O + ATP + L-Glutamine ⇌ Gln-tRNA(Gln) + ADP + Phosphate + L-Glutamate + H+  (cytosol)
   Genes: tcb:TCARB_1632 or bcoa:BF29_1838 or bcoa:BF29_1839 or bck:BCO26_2642 or ert:EUR_22340
2. Asp-tRNA(Asn):L-glutamine amido-ligase (ADP-forming) (rxn11595_c), EC 6.3.5.6
   Asn-tRNA(Asn) + ADP + Phosphate + L-Glutamate + 2 H+ ⇌ Asp-tRNA(Asn) + H2O + ATP + L-Glutamine  (cytosol)
   Genes: bcoa:BF29_1838 or bcoa:BF29_1839 or bck:BCO26_2642 or ert:EUR_22340

Butirosin and neomycin biosynthesis
1. FMN reductase (rxn13939_c), EC 1.5.1.-, 1.5.1.29, 1.5.1.38
   NADPH + FMN + H+ ⇌ NADP + FMNH2  (cytosol)
   Genes: bcoa:BF29_1419 or bcoa:BF29_1657 or bcoa:BF29_3100 or bcoa:BF29_1754 or cid:P73_2004
2. FMNH2:NAD+ oxidoreductase (rxn03974_c), EC 1.5.1.-, 1.5.1.29, 1.5.1.39
   NAD + FMNH2 ⇌ NADH + FMN + H+  (cytosol)
   Genes: lde:LDBND_1905

Naphthalene degradation
1. Alcohol:Nad+ Oxidoreductase (rxn31891_c), EC 1.1.1.1
   (2-Naphthyl)methanol + NAD ⇌ 2-Naphthaldehyde + NADH + H+  (cytosol)
   Genes: efa:EF0111 or bcoa:BF29_3073 or oih:OB2801 or bcoa:BF29_1788 or bcoa:BF29_2872
2. 1-Hydroxymethylnaphthalene:Nad+ Oxidoreductase (rxn04726_c), EC 1.1.1.1
   1-Naphthalenemethanol + NAD ⇌ 1-Naphthaldehyde + NADH + H+  (cytosol)
   Genes: efa:EF0111 or bcoa:BF29_3073 or oih:OB2801 or bcoa:BF29_1788 or bcoa:BF29_2872

Tyrosine metabolism
1. 3,4-Dihydroxyphenylglycolaldehyde Reductase (rxn38318_c), EC 1.1.1.1
   3,4-Dihydroxymandelaldehyde + NADH + H+ ⇌ 3,4-Dihydroxyphenylethyleneglycol + NAD  (cytosol)
   Genes: efa:EF0111 or bcoa:BF29_3073 or oih:OB2801 or bcoa:BF29_1788 or bcoa:BF29_2872
2. 3-Fumarylpyruvate Fumarylhydrolase (rxn00801_c), EC 3.7.1.-, 3.7.1.20, 3.7.1.5
   3-Fumarylpyruvate + H2O → Pyruvate + H+ + Fumarate  (cytosol)
   Genes: bha:BH2000

Retinol metabolism
1. Retinol Dehydrogenase (rxn32074_c), EC 1.1.1.1, 1.1.1.105
   Retinol + NAD ⇌ Retinal + NADH + H+  (cytosol)
   Genes: efa:EF0111 or oih:OB2801 or bcoa:BF29_1788 or bcoa:BF29_2872

Xylene degradation
1. 2-Hydroxy-5-Methyl-Cis,Cis-Muconate 2-Oxo-5-Methyl-Cis-Muconate Isomerase (rxn03690_c), EC 5.3.2.-
   2-Hydroxy-5-methyl-cis,cis-muconate ⇌ 2-Oxo-5-methyl-cis-muconate  (cytosol)
   Genes: bck:BCO26_2844

Streptomycin biosynthesis
1. Hexokinase (rxn34232_c), EC 2.7.1.1, 2.7.1.2
   ATP + D-Glucose ⇌ D-glucose-6-phosphate + ADP + H+  (cytosol)
   Genes: ptx:ABW99_20025 or bcoa:BF29_753 or dug:HH213_05175 or lch:Lcho_3330 or masw:AM586_23275
2. Myo-Inositol-1(Or 4)-Monophosphatase (rxn28001_c), EC 3.1.3.25
   Inositol 3-phosphate + H2O → Phosphate + L-Inositol  (cytosol)
   Genes: eat:EAT1b_2794 or bcoa:BF29_16

cyanate degradation
1. Carbonic acid hydro-lyase (rxn37640_c), EC 4.2.1.1
   H+ + H2CO3 ⇌ H2O + CO2  (cytosol)
   Genes: bck:BCO26_2434 or nod:FOH10_18090

superpathway of seleno-compound metabolism
1. O3-Acetyl-L-serine acetate-lyase (adding hydrogen sulfide) (rxn35480_c), EC 2.5.1.47
   Selenide + O-Acetyl-L-serine ⇌ Selenocysteine + Acetate  (cytosol)
   Genes: cbut:ATN24_11125 or cml:BN424_58 or bag:Bcoa_1225 or pfla:Pflav_073950

enterobacterial common antigen biosynthesis
1. Udp-N-Acetyl-D-Glucosamine:Undecaprenyl-Phosphate N-Acetyl-D-Glucosamine Phosphotransferase (rxn08040_c), EC 2.7.8.33
   UDP-N-acetylglucosamine + Undecaprenylphosphate ⇌ Undecaprenyl diphospho N-acetyl-glucosamine + UMP  (cytosol)
   Genes: bck:BCO26_0643

pyruvate fermentation to acetate and lactate I
1. Pyruvate Dehydrogenase (rxn30418_c), EC 1.2.1.-, 1.2.1.M10, 1.2.4.1
   NAD + CoA + Pyruvate ⇌ NADH + CO2 + Acetyl-CoA  (cytosol)
   Genes: bcoa:BF29_694 or bcoa:BF29_9 or ppd:Ppro_1027 or bcoa:BF29_8 or bcoa:BF29_6 or bcoa:BF29_426 or bcoa:BF29_7 or bcoa:BF29_427

superpathway of cytosolic glycolysis (plants), pyruvate dehydrogenase and TCA cycle
1. 2-Oxoglutarate dehydrogenase complex (rxn17745_c), EC 1.2.1.M9, 1.2.4.2, 1.8.1.4
   NAD + CoA + 2-Oxoglutarate ⇌ NADH + CO2 + Succinyl-CoA  (cytosol)
   Genes: bcoa:BF29_694 or bcoa:BF29_9 or bcoa:BF29_301 or bcoa:BF29_302 or bcoa:BF29_427

base-degraded thiamine salvage
1. 4-amino-5-aminomethyl-2-methylpyrimidine aminohydrolase (rxn16839_c), EC 3.5.99.2
   NH3 + Toxopyrimidine → (4-amino-2-methylpyrimidin-5-yl)methanaminium + H2O + H+  (cytosol)
   Genes: bck:BCO26_0615

Caprolactam degradation
1. epsilon-Caprolactone lactonohydrolase (rxn02663_c), EC 3.1.1.-, 3.1.1.17
   2-Oxepanone + H2O → 6-Hydroxyhexanoate + H+  (cytosol)
   Genes: lmoi:VV02_16325
2. N-cyclohexylformamide hydro-lyase (rxn04023_c), EC 4.2.1.103
   N-Cyclohexylformamide + H+ ⇌ Cyclohexyl isocyanide + H2O  (cytosol)
   Genes: cnc:CNE_BB1p06390

Styrene degradation
1. Acrylamidase (rxn38278_c), EC 3.5.1.4
   Acrylamide + H2O → Acrylate + NH3  (cytosol)
   Genes: bcoa:BF29_3468 or lagg:B0E33_10030 or bcoa:BF29_3056 or bcoa:BF29_1655 or vei:Veis_0353

citrate lyase activation
1. Atp:3'-Dephospho-Coa 5-Triphosphoribosyltransferase (rxn09320_c), EC 2.4.2.52, 2.7.8.25
   ATP + Dephospho-CoA ⇌ 2'-(5''-triphosphoribosyl)-3'-dephospho-CoA + Adenine  (cytosol)
   Genes: auh:AWM75_07060

Ethylbenzene degradation
1. R05506 (rxn33363_c), EC 2.3.1.-, 2.3.1.16
   Benzoyl acetyl-CoA + CoA ⇌ Benzoyl-CoA + Acetyl-CoA  (cytosol)
   Genes: bcoa:BF29_435 or bcoa:BF29_1306

Arachidonic acid metabolism
1. Glutathione: 15-HPETE oxidoreductase (rxn04841_c), EC 1.11.1.9
   15(S)-HPETE + 2 GSH → Oxidized glutathione + 15(S)-HETE + H2O  (cytosol)
   Genes: bcoa:BF29_1700 or mboi:DQF64_10845 or mro:MROS_2105 or bxy:BXY_30850
2. Glutathione: 5-HPETE oxidoreductase (rxn04840_c), EC 1.11.1.9
   5(S)-HPETE + 2 GSH → 5-HETE + H2O + Oxidized glutathione  (cytosol)
   Genes: bcoa:BF29_1700 or mboi:DQF64_10845 or mro:MROS_2105 or bxy:BXY_30850

Carbon fixation pathways in prokaryotes
1. Propanoyl-Coa:Nadp+ 2-Oxidoreductase, Nucleus (rxn35427_c), EC 1.3.1.-, 1.3.1.84
   NADP + Propionyl-CoA ⇌ NADPH + H+ + Acrylyl-CoA  (cytosol)
   Genes: bcoa:BF29_3019

Biosynthesis of ansamycins
1. 1-deoxy-1-imino-D-erythrose 4-phosphate synthase (rxn38499_c), EC 2.2.1.1
   Aminofructose 6-phosphate + ribose-5-phosphate ⇌ Iminoerythrose 4-phosphate + Sedoheptulose7-phosphate  (cytosol)
   Genes: bcoa:BF29_547 or apv:Apar_0129

C5-Branched dibasic acid metabolism
1. Itaconate--CoA ligase (ADP-forming) (rxn30152_c), EC 6.2.1.5
   Itaconate + ATP + CoA ⇌ Itaconyl-CoA + ADP + Phosphate  (cytosol)
   Genes: bck:BCO26_1117 or bcoa:BF29_149

Phosphonate and phosphinate metabolism
1. acetyl-CoA:demethylphosphinothricin N-acetyltransferase (rxn14043_c), EC 2.3.1.-, 2.3.1.183
   Demethylphosphinothricin + Acetyl-CoA ⇌ N-Adpt + CoA + H+  (cytosol)
   Genes: sfi:SFUL_4404

lactose degradation II
1. 3-Ketolactose Hydrolase (rxn38162_c), EC 3.2.1.23
   3-Ketolactose + H2O ⇌ 3-Keto-beta-D-galactose + beta-D-Glucose  (cytosol)
   Genes: lrs:PX52LOC_03356

Lysine degradation
1. D-Lysine:2-oxocarboxylate aminotransferase (rxn11968_c), EC 2.6.1.21
   D-Lysine + 2-Oxo acid ⇌ 2-Oxo-6-aminocaproate + D-Amino acid  (cytosol)
   Genes: bcoa:BF29_1124
2. glutarate-semialdehyde:NAD+ oxidoreductase (rxn01729_c), EC 1.2.1.20
   5-Oxopentanoate + H2O + NAD ⇌ Glutarate + NADH + 2 H+  (cytosol)
   Genes: bcoa:BF29_2729

unsaturated, even numbered fatty acid beta-oxidation
1. Atech2 (rxn32636_c), EC 4.2.1.119, 4.2.1.17, 4.2.1.55
   3-Hydroxybutanoyl-CoA ⇌ H2O + Crotonyl-CoA  (cytosol)
   Genes: dex:HWD60_13890

Polycyclic aromatic hydrocarbon degradation
1. 4-Hydroxyphthalate carboxy-lyase (rxn03676_c), EC 4.1.1.55
   4-Hydroxyphthalate + H+ → 3-Hydroxybenzoate + CO2  (cytosol)
   Genes: bcai:K788_0006051
2. 4,5-Dihydroxyphthalate Carboxy-Lyase (3,4-Dihydroxybenzoate-Forming) (rxn01196_c), EC 4.1.1.55
   4,5-Dihydroxyphthalate + H+ → Protocatechuate + CO2  (cytosol)
   Genes: bcai:K788_0006051

Nitrotoluene degradation
1. acetyl-CoA:2,4-diamino-6-nitrotoluene N-acetyltransferase (rxn07826_c), EC 2.3.1.5
   2,4-Diamino-6-nitrotoluene + Acetyl-CoA → 4-Acetamido-2-amino-6-nitrotoluene + CoA  (cytosol)
   Genes: lpak:GDS87_20435

Primary bile acid biosynthesis
1. 3alpha,7alpha-dihydroxy-5beta-cholestanoyl-CoA 25-epimerase (rxn14274_c), EC 5.1.99.4
   (25R)-3alpha,7alpha-Dihydroxy-5beta-cholestanoyl-CoA ⇌ (25S)-3alpha,7alpha-Dihydroxy-5beta-cholestanoyl-CoA  (cytosol)
   Genes: cwo:Cwoe_1595
2. 3alpha,7alpha,12alpha-trihydroxy-5beta-cholestan-26-oyl-CoA25-epimerase (rxn14311_c), EC 5.1.99.4
   (25R)-3alpha,7alpha,12alpha-Trihydroxy-5beta-cholestan-26-oyl-CoA ⇌ (25S)-3alpha,7alpha,12alpha-Trihydroxy-5beta-cholestan-26-oyl-CoA  (cytosol)
   Genes: cwo:Cwoe_1595

Lipopolysaccharide biosynthesis
1. 2-Dehydro-3-deoxy-D-octonate-8-phosphate (rxn32365_c), EC 2.5.1.55, 4.1.2.16
   H2O + Phosphoenolpyruvate + D-Arabinose5-phosphate → 3-Deoxy-D-manno-octulosonate8-phosphate + Phosphate  (cytosol)
   Genes: bcoa:BF29_3008

nitrate reduction I (denitrification)
1. nitrate transport in via nitrite antiport (rxn10177_c)
   Nitrate [extracellular] + Nitrite [extracellular] ⇌ Nitrate [cytosol] + Nitrite [cytosol]

L-lysine biosynthesis I
1. L-Aspartate-4-Semialdehyde Hydro-Lyase (Adding Pyruvate And Cyclizing) (rxn01644_c), EC 4.2.1.52
   Pyruvate + L-Aspartate4-semialdehyde → Dihydrodipicolinate + 2 H2O + H+  (cytosol)

rubber biosynthesis
1. Farnesyl Diphosphate:Isopentenyl Diphosphate Farnesyl Cistransferase (rxn03843_c), EC 2.5.1.-
   Isopentenyldiphosphate + Farnesyldiphosphate → trans,trans,cis-Geranylgeranyl diphosphate + PPi + H+  (cytosol)

poly(ribitol phosphate) wall teichoic acid biosynthesis I (B. subtilis)
1. Udp-N-Acetyl-D-Mannosamine:N-Acetyl-Beta-D-Glucosaminyldiphosphoundecaprenol Beta-1,4-N-Acetylmannosaminyltransferase (rxn03852_c), EC 2.4.1.187
   Undecaprenyl diphospho N-acetyl-glucosamine + UDP-N-acetyl-D-mannosamine ⇌ N-Acetyl-beta-D-mannosaminyl-1,4-N-acetyl-D- glucosaminyldiphosphoundecaprenol + UDP  (cytosol)

iron reduction and absorption
1. RXN-9458.ce (rxn25583_c)
   2 Fe2+ [extracellular] ⇌ 2 Fe2+ [cytosol]

crotonyl-CoA/ethylmalonyl-CoA/hydroxybutyryl-CoA cycle (engineered)
1. rxn43157_c, EC 1.3.1.85
   NADP + L-methylmalonyl-CoA ⇌ NADPH + CO2 + Acrylyl-CoA  (cytosol)

nitrogen fixation II (flavodoxin)
1. Reduced Flavodoxin:Dinitrogen Oxidoreductase (Atp-Hydrolysing) (rxn20288_c), EC 1.19.6.1
   6 Reduced-flavodoxins + H2O + ATP + 7 H+ + N2 ⇌ 6 Oxidized-flavodoxins + ADP + Phosphate + 2 NH3  (cytosol)

nitrogen fixation I (ferredoxin)
1. NITROGENASE-RXN (rxn38183_c), EC 1.18.6.1
   16 H2O + 16 ATP + N2 + 8 Reduced-ferredoxins ⇌ 16 ADP + 16 Phosphate + 2 NH3 + 6 H+ + H2 + 8 Oxidized-ferredoxins  (cytosol)

nitrite-dependent anaerobic methane oxidation
1. R09996 (rxn16842_c)
   2 NO ⇌ O2 + N2  (cytosol)